# Folate biosynthesis - Halomonas sp. SS10-MC5
KEGG pathway hcam00790
Organism: Halomonas sp. SS10-MC5 (Prokaryotes > Bacteria > other Gammaproteobacteria > Halomonas)
The steps and any description are KEGG's general ones. This genome's genes are matched to them by orthology.
Class: Metabolism > Metabolism of cofactors and vitamins

Molybdenum cofactor biosynthesis, GTP => molybdenum cofactor (module M00880, complete in this genome):
Step 1: GTP => (8S)-3',8-Cyclo-7,8-dihydroguanosine 5'-triphosphate. GTP + S-Adenosyl-L-methionine + Reduced acceptor <=> (8S)-3',8-Cyclo-7,8-dihydroguanosine 5'-triphosphate + 5'-Deoxyadenosine + L-Methionine + Acceptor (R09394, EC 4.1.99.22). Catalysed by GTP 3',8-cyclase: moaA (I4484_09805), moaA (I4484_01395).
Step 2: (8S)-3',8-Cyclo-7,8-dihydroguanosine 5'-triphosphate => Precursor Z. (8S)-3',8-Cyclo-7,8-dihydroguanosine 5'-triphosphate + H2O <=> Precursor Z + Diphosphate (R11372, EC 4.6.1.17). Catalysed by cyclic pyranopterin monophosphate synthase: moaC (I4484_09795).
Step 3: Precursor Z => Molybdopterin. Precursor Z + 2 Thiocarboxy-[sulfur-carrier protein] <=> Molybdopterin + 2 Sulfur-carrier protein (R09395, EC 2.8.1.12). Catalysed by molybdopterin synthase catalytic subunit: moaE (I4484_09800).
Step 4: Molybdopterin => Adenylated molybdopterin. ATP + Molybdopterin <=> Diphosphate + Adenylated molybdopterin (R09726, EC 2.7.7.75). Catalysed by molybdopterin adenylyltransferase: moaB (I4484_10825), moaB (I4484_01375).
Step 5: Adenylated molybdopterin => Molybdoenzyme molybdenum cofactor. Adenylated molybdopterin + Molybdate <=> Molybdoenzyme molybdenum cofactor + AMP + H2O (R09735, EC 2.10.1.1). Catalysed by molybdopterin molybdotransferase: I4484_10820, I4484_01380.

Tetrahydrofolate biosynthesis, GTP => THF (module M00126, partly present):
Step 1: GTP => Formamidopyrimidine nucleoside triphosphate. GTP + H2O <=> Formamidopyrimidine nucleoside triphosphate (R00428, EC 3.5.4.16). Catalysed by GTP cyclohydrolase IA: folE (I4484_13320).
Step 2: Formamidopyrimidine nucleoside triphosphate => 2,5-Diaminopyrimidine nucleoside triphosphate. Formamidopyrimidine nucleoside triphosphate + H2O <=> 2,5-Diaminopyrimidine nucleoside triphosphate + Formate (R05046, EC 3.5.4.16). Catalysed by GTP cyclohydrolase IA: folE.
Step 3: 2,5-Diaminopyrimidine nucleoside triphosphate <=> 2,5-Diamino-6-(5'-triphosphoryl-3',4'-trihydroxy-2'-oxopentyl)-amino-4-oxopyrimidine (R05048, EC 3.5.4.16). Catalysed by GTP cyclohydrolase IA: folE.
Step 4: 2,5-Diamino-6-(5'-triphosphoryl-3',4'-trihydroxy-2'-oxopentyl)-amino-4-oxopyrimidine => 7,8-Dihydroneopterin 3'-triphosphate. 7,8-Dihydroneopterin 3'-triphosphate + H2O <=> 2,5-Diamino-6-(5'-triphosphoryl-3',4'-trihydroxy-2'-oxopentyl)-amino-4-oxopyrimidine (R04639, EC 3.5.4.16). Catalysed by GTP cyclohydrolase IA: folE.
Step 5: 7,8-Dihydroneopterin 3'-triphosphate => Dihydroneopterin phosphate. Reaction R04638. No gene is listed for this step.
Step 6: Dihydroneopterin phosphate => 7,8-Dihydroneopterin. Reaction R04621. No gene is listed for this step.
Step 7: 7,8-Dihydroneopterin => 6-(Hydroxymethyl)-7,8-dihydropterin. 7,8-Dihydroneopterin <=> Glycolaldehyde + 6-(Hydroxymethyl)-7,8-dihydropterin (R03504, EC 4.1.2.25). Catalysed by 7,8-dihydroneopterin aldolase/epimerase/oxygenase: folB (I4484_04915).
Step 8: 6-(Hydroxymethyl)-7,8-dihydropterin => 6-Hydroxymethyl-7,8-dihydropterin diphosphate. ATP + 6-(Hydroxymethyl)-7,8-dihydropterin <=> AMP + 6-Hydroxymethyl-7,8-dihydropterin diphosphate (R03503, EC 2.7.6.3). Catalysed by 2-amino-4-hydroxy-6-hydroxymethyldihydropteridine diphosphokinase: folK (I4484_19565), folK (I4484_04910).
Step 9: From the product of step 7: 6-(Hydroxymethyl)-7,8-dihydropterin => Dihydropteroate. 6-(Hydroxymethyl)-7,8-dihydropterin + 4-Aminobenzoate <=> Dihydropteroate + H2O (R03066, EC 2.5.1.15). Catalysed by dihydropteroate synthase: folP (I4484_19650).
Step 10: From the product of step 8: 6-Hydroxymethyl-7,8-dihydropterin diphosphate => Dihydropteroate. 6-Hydroxymethyl-7,8-dihydropterin diphosphate + 4-Aminobenzoate <=> Diphosphate + Dihydropteroate (R03067, EC 2.5.1.15). Catalysed by dihydropteroate synthase: folP.
Step 11: Dihydropteroate => Dihydrofolate. ATP + Dihydropteroate + L-Glutamate <=> ADP + Orthophosphate + Dihydrofolate (R02237, EC 6.3.2.12, 6.3.2.17). Catalysed by dihydrofolate synthase / folylpolyglutamate synthase: folC (I4484_12935).
Step 12: Dihydrofolate <=> Tetrahydrofolate. Tetrahydrofolate + NAD+ <=> Dihydrofolate + NADH + H+ (R00936, EC 1.5.1.3). Catalysed by dihydrofolate reductase: I4484_15115; dihydromonapterin reductase / dihydrofolate reductase: folM (I4484_02695). Alternatively: Tetrahydrofolate + NADP+ <=> Dihydrofolate + NADPH + H+ (R00939, EC 1.5.1.3). Catalysed by dihydrofolate reductase: I4484_15115; dihydromonapterin reductase / dihydrofolate reductase: folM.

PreQ1 biosynthesis, GTP => 7-Aminomethyl-7-deazaguanine (module M00988, partly present):
Step 1: GTP => Formamidopyrimidine nucleoside triphosphate. Reaction R00428 (folE), as in step 1 of module M00126.
Step 2: Formamidopyrimidine nucleoside triphosphate => 2,5-Diaminopyrimidine nucleoside triphosphate. Reaction R05046 (folE), as in step 2 of module M00126.
Step 3: 2,5-Diaminopyrimidine nucleoside triphosphate => 2,5-Diamino-6-(5'-triphosphoryl-3',4'-trihydroxy-2'-oxopentyl)-amino-4-oxopyrimidine. Reaction R05048 (folE), as in step 3 of module M00126.
Step 4: 2,5-Diamino-6-(5'-triphosphoryl-3',4'-trihydroxy-2'-oxopentyl)-amino-4-oxopyrimidine => 7,8-Dihydroneopterin 3'-triphosphate. Reaction R04639 (folE), as in step 4 of module M00126.
Step 5: 7,8-Dihydroneopterin 3'-triphosphate => 6-Carboxy-5,6,7,8-tetrahydropterin. Reaction R09959. No gene is listed for this step.
Step 6: 6-Carboxy-5,6,7,8-tetrahydropterin => 7-Carboxy-7-carbaguanine. 6-Carboxy-5,6,7,8-tetrahydropterin <=> 7-Carboxy-7-carbaguanine + Ammonia (R10002, EC 4.3.99.3). Catalysed by 7-carboxy-7-deazaguanine synthase: queE (I4484_10010).
Step 7: 7-Carboxy-7-carbaguanine => 7-Cyano-7-carbaguanine. 2 ATP + Ammonia + 7-Carboxy-7-carbaguanine <=> 2 AMP + 2 Diphosphate + 7-Cyano-7-carbaguanine (R09978, EC 6.3.4.20). Catalysed by 7-cyano-7-deazaguanine synthase: queC (I4484_10015).
Step 8: 7-Cyano-7-carbaguanine => 7-Aminomethyl-7-carbaguanine. 7-Aminomethyl-7-carbaguanine + 2 NADP+ <=> 7-Cyano-7-carbaguanine + 2 NADPH + 2 H+ (R07605, EC 1.7.1.13). Catalysed by 7-cyano-7-deazaguanine reductase: queF (I4484_07490).

Further reactions:
GTP => 2,5-Diamino-6-(5-phospho-D-ribosylamino)pyrimidin-4(3H)-one. GTP + 4 H2O <=> Formate + 2,5-Diamino-6-(5-phospho-D-ribosylamino)pyrimidin-4(3H)-one + 2 Orthophosphate (R00425, EC 3.5.4.25). Catalysed by GTP cyclohydrolase II: ribA (I4484_00705); 3,4-dihydroxy 2-butanone 4-phosphate synthase / GTP cyclohydrolase II: ribB (I4484_15365).
7,8-Dihydroneopterin 3'-triphosphate <=> 7,8-Dihydromonapterin 3'-triphosphate (R11082, EC 5.1.99.7). Catalysed by D-erythro-7,8-dihydroneopterin triphosphate epimerase: folX (I4484_13315).
7,8-Dihydroneopterin => 7,8-Dihydroxanthopterin. 7,8-Dihydroneopterin + Oxygen <=> 7,8-Dihydroxanthopterin + Formate + Glycolaldehyde (R11037, EC 1.13.11.81). Catalysed by 7,8-dihydroneopterin aldolase/epimerase/oxygenase: folB.
7,8-Dihydroneopterin <=> 7,8-Dihydromonapterin (R11073, EC 5.1.99.8). Catalysed by 7,8-dihydroneopterin aldolase/epimerase/oxygenase: folB.
7,8-Dihydromonapterin => 5,6,7,8-Tetrahydromonapterin. 5,6,7,8-Tetrahydromonapterin + NADP+ <=> 7,8-Dihydromonapterin + NADPH + H+ (R11019, EC 1.5.1.50). Catalysed by dihydromonapterin reductase / dihydrofolate reductase: folM.
Dihydrofolate <=> Folate. Dihydrofolate + NAD+ <=> Folate + NADH + H+ (R02235, EC 1.5.1.3). Catalysed by dihydrofolate reductase: I4484_15115.
Folate => Tetrahydrofolate. Tetrahydrofolate + 2 NAD+ <=> Folate + 2 NADH + 2 H+ (R00937, EC 1.5.1.3). Catalysed by dihydrofolate reductase: I4484_15115.
Tetrahydrofolate <=> THF-L-glutamate. ATP + Tetrahydrofolate + L-Glutamate <=> ADP + Orthophosphate + THF-L-glutamate (R00942, EC 6.3.2.17). Catalysed by dihydrofolate synthase / folylpolyglutamate synthase: folC.
Folate => Tetrahydrofolate. Tetrahydrofolate + 2 NADP+ <=> Folate + 2 NADPH + 2 H+ (R00940, EC 1.5.1.3). Catalysed by dihydrofolate reductase: I4484_15115.
Dihydrofolate <=> Folate. Dihydrofolate + NADP+ <=> Folate + NADPH + H+ (R02236, EC 1.5.1.3). Catalysed by dihydrofolate reductase: I4484_15115.
Tetrahydrobiopterin => 4a-Hydroxytetrahydrobiopterin. L-Phenylalanine + Tetrahydrobiopterin + Oxygen <=> L-Tyrosine + 4a-Hydroxytetrahydrobiopterin (R07211, EC 1.14.16.1). Catalysed by phenylalanine-4-hydroxylase: I4484_09440.
4a-Hydroxytetrahydrobiopterin => Dihydrobiopterin. 4a-Hydroxytetrahydrobiopterin <=> Dihydrobiopterin + H2O (R04734, EC 4.2.1.96). Catalysed by 4a-hydroxytetrahydrobiopterin dehydratase: I4484_09435.
7,8-Dihydrobiopterin => Tetrahydrobiopterin. Tetrahydrobiopterin + NADP+ <=> 7,8-Dihydrobiopterin + NADPH + H+ (R11765, EC 1.5.1.3). Catalysed by dihydrofolate reductase: I4484_15115.
Molybdoenzyme molybdenum cofactor => Guanylyl molybdenum cofactor. Molybdoenzyme molybdenum cofactor + GTP <=> Guanylyl molybdenum cofactor + Diphosphate (R11581, EC 2.7.7.77). Catalysed by molybdenum cofactor guanylyltransferase: mobA (I4484_09785).
Chorismate => 4-Amino-4-deoxychorismate. Chorismate + L-Glutamine <=> 4-Amino-4-deoxychorismate + L-Glutamate (R01716, EC 2.6.1.85). Catalysed by para-aminobenzoate synthetase component I: pabB (I4484_14450).
4-Amino-4-deoxychorismate => 4-Aminobenzoate. 4-Amino-4-deoxychorismate <=> 4-Aminobenzoate + Pyruvate (R05553, EC 4.1.3.38). Catalysed by 4-amino-4-deoxychorismate lyase: pabC (I4484_08245).
THF-polyglutamate <=> THF-polyglutamate. ATP + THF-polyglutamate(n) + L-Glutamate <=> ADP + Orthophosphate + THF-polyglutamate(n+1) (R04241, EC 6.3.2.17). Catalysed by dihydrofolate synthase / folylpolyglutamate synthase: folC.

Modules complete in this genome:
Molybdenum cofactor biosynthesis, GTP => molybdenum cofactor (M00880)
